Phycisphaera-mikurensis (paromita98/RECONSTRUCTION-OF-GENOME-SCALE-METABOLIC-MODEL): adenosine deoxyribonucleotides de novo biosynthesis
Organism: Phycisphaera mikurensis
17 reactions and 1 gene.

reaction | equation | compartment | EC | gene rule | PMID
rxn00107_c0: ATP:2'-deoxy-5-hydroxymethylcytidine-5'-diphosphate phosphotransferase | ATP + 2'-Deoxy-5-hydroxymethylcytidine-5'-diphosphate <-> ADP + 2'-Deoxy-5-hydroxymethylcytidine-5'-triphosphate | cytosol | 2.7.4.6 | - | -
rxn00117_c0: ATP:UDP phosphotransferase | ATP + UDP <-> ADP + UTP | cytosol | 2.7.4.6 | - | -
rxn00237_c0: ATP:GDP phosphotransferase | ATP + GDP <-> ADP + GTP | cytosol | 2.7.4.6 | - | -
rxn00238_c0: ATP:nucleoside-diphosphate phosphotransferase | ATP + NDP <-> ADP + NTP | cytosol | 2.7.4.6 | - | -
rxn00409_c0: ATP:CDP phosphotransferase | ATP + CDP <-> ADP + CTP | cytosol | 2.7.4.6 | - | -
rxn00515_c0: ATP:IDP phosphotransferase | ATP + IDP <-> ADP + ITP | cytosol | 2.7.4.6 | - | -
rxn01512_c0: ATP:dTDP phosphotransferase | ATP + dTDP <-> ADP + TTP | cytosol | 2.7.4.6 | - | -
rxn02517_c0: ATP:dIDP phosphotransferase | ATP + dIDP <-> ADP + dITP | cytosol | 2.7.4.6 | - | -
rxn00839_c0: ATP:dADP phosphotransferase | ATP + dADP <-> ADP + dATP | cytosol | 2.7.4.6 | - | -
rxn01353_c0: ATP:dGDP phosphotransferase | ATP + dGDP <-> ADP + dGTP | cytosol | 2.7.4.6 | - | -
rxn01673_c0: ATP:dCDP phosphotransferase | ATP + dCDP <-> ADP + dCTP | cytosol | 2.7.4.6 | - | -
rxn01678_c0: ATP:dUDP phosphotransferase | ATP + dUDP <-> ADP + dUTP | cytosol | 2.7.4.6 | - | -
rxn05231_c0: 2'-Deoxyadenosine 5'-diphosphate:oxidized-thioredoxin 2'-oxidoreductase | ADP + trdrd -> H2O + dADP + trdox | cytosol | 1.17.4.1 | NC_017080_1_319668_323168 | -
rxn06641_c0: 2'-Deoxyribonucleoside diphosphate:oxidized-thioredoxin 2'-oxidoreductase | H2O + trdox + 2'-Deoxyribonucleoside diphosphate <-> trdrd + Ribonucleoside diphosphate | cytosol | 1.17.4.1 | NC_017080_1_319668_323168 | -
rxn05233_c0: 2'-Deoxyguanosine 5'-diphosphate:oxidized-thioredoxin 2'-oxidoreductase | GDP + trdrd -> H2O + dGDP + trdox | cytosol | 1.17.4.1 | NC_017080_1_319668_323168 | -
rxn06075_c0: 2'-Deoxyuridine 5'-diphosphate:oxidized-thioredoxin 2'-oxidoreductase | UDP + trdrd -> H2O + dUDP + trdox | cytosol | 1.17.4.1 | NC_017080_1_319668_323168 | -
rxn06076_c0: 2'-Deoxycytidine diphosphate:oxidized-thioredoxin 2'-oxidoreductase | CDP + trdrd -> H2O + dCDP + trdox | cytosol | 1.17.4.1 | NC_017080_1_319668_323168 | -